Path2Models BMID000000141980: Inositol phosphate metabolism
Organism: Prevotella ruminicola (strain ATCC 19189 / JCM 8958 / 23)
5 reactions and 6 genes.
The model assigns no subsystems; reactions are grouped by the KEGG pathway of their KEGG reaction, so a group may be only a fragment of its pathway. Arrows are two-way because the pipeline did not curate directions.

1. D-glyceraldehyde-3-phosphate aldose-ketose-isomerase, EC 5.3.1.1
   glycerone phosphate <=> D-glyceraldehyde 3-phosphate  (intracellular)
   Genes: tpiA [PRU_1860] or MetaCyc_GHX6_1797_MONOMER

2. 1D-myo-inositol-3-phosphate lyase (isomerizing), EC 5.5.1.4
   beta-D-glucose 6-phosphate(2-) <=> 1D-myo-inositol 3-phosphate(2-)  (intracellular)
   Genes: PRU_RS06645 [PRU_1281] or MetaCyc_GHX6_1235_MONOMER

3. 1D-myo-Inositol 3-phosphate phosphohydrolase, EC 3.1.3.25
   H2O + 1D-myo-inositol 3-phosphate(2-) <=> myo-inositol + phosphate  (intracellular)
   Genes: PRU_1146

4. 1D-myo-Inositol 4-phosphate phosphohydrolase, EC 3.1.3.25
   H2O + 1D-myo-inositol 4-phosphate(2-) <=> myo-inositol + phosphate  (intracellular)
   Genes: PRU_1146

5. 1D-myo-Inositol 1-phosphate phosphohydrolase, EC 3.1.3.25
   H2O + 1D-myo-inositol 1-phosphate(2-) <=> myo-inositol + phosphate  (intracellular)
   Genes: PRU_1146 or MetaCyc_GHX6_1102_MONOMER

Genes: tpiA, MetaCyc_GHX6_1797_MONOMER, PRU_1146, PRU_RS06645, MetaCyc_GHX6_1235_MONOMER, MetaCyc_GHX6_1102_MONOMER